One subsystem of Pseudomonas_E_qingdaonensis_S5_bc5__testmultiplegenomes.RAST.fbamodel (TheMEMOLab/SalmonMicrobialGenomeAtlas_SMGA), a genome-scale metabolic model of an organism or community that the file does not name: 37 reactions and 46 genes.
The model file names no subsystems; reactions are grouped by the subsystem or pathway that their identifiers have in BiGG, VMH, KEGG or MetaCyc, so a group may be only a fragment of its pathway.

1. Uroporphyrinogen I carboxy-lyase, EC 4.1.1.37
   4 H+ + UroporphyrinogenI => 4 CO2 + CoproporphyrinogenI  (cytosol_0)
   Genes: Pseudomonas_E_qingdaonensis_S5_bc5__testmultiplegenomes.RAST.CDS.4780 or Pseudomonas_E_qingdaonensis_S5_bc5__testmultiplegenomes.RAST.CDS.2573 or Pseudomonas_E_qingdaonensis_S5_bc5__testmultiplegenomes.RAST.CDS.2574

2. S-Adenosyl-L-methionine:precorrin-4 C20-methyltransferase, EC 2.1.1.130
   S-Adenosyl-L-methionine + Precorrin 2 <=> S-Adenosyl-homocysteine + H+ + Precorrin 3A  (cytosol_0)
   Genes: Pseudomonas_E_qingdaonensis_S5_bc5__testmultiplegenomes.RAST.CDS.5963

3. Precorrin 5 <=> Precorrin 6X, EC 2.1.1.152
   H2O + S-Adenosyl-L-methionine + Precorrin 5 <=> S-Adenosyl-homocysteine + Acetate + 2 H+ + Precorrin 6A  (cytosol_0)
   Genes: Pseudomonas_E_qingdaonensis_S5_bc5__testmultiplegenomes.RAST.CDS.1557 or Pseudomonas_E_qingdaonensis_S5_bc5__testmultiplegenomes.RAST.CDS.1558

4. S-adenosyl-L-methionine:precorrin-4 C11 methyltransferase, EC 2.1.1.133
   S-Adenosyl-L-methionine + Precorrin 4 <=> S-Adenosyl-homocysteine + H+ + Precorrin 5  (cytosol_0)
   Genes: Pseudomonas_E_qingdaonensis_S5_bc5__testmultiplegenomes.RAST.CDS.2191

5. S adenosyl L methionine cobalt precorrin 5B C1 methyltransferase, EC 2.1.1.195
   S-Adenosyl-L-methionine + Cobalt-precorrin 5B <=> S-Adenosyl-homocysteine + H+ + Cobalt-precorrin 6  (cytosol_0)
   Genes: Pseudomonas_E_qingdaonensis_S5_bc5__testmultiplegenomes.RAST.CDS.5957 or Pseudomonas_E_qingdaonensis_S5_bc5__testmultiplegenomes.RAST.CDS.5958

6. S-Adenosyl-L-methionine:precorrin-3B C17-methyltransferase, EC 2.1.1.131
   S-Adenosyl-L-methionine + Precorrin 3B <=> S-Adenosyl-homocysteine + 2 H+ + Precorrin 4  (cytosol_0)
   Genes: Pseudomonas_E_qingdaonensis_S5_bc5__testmultiplegenomes.RAST.CDS.5964 or Pseudomonas_E_qingdaonensis_S5_bc5__testmultiplegenomes.RAST.CDS.5965

7. precorrin-6Y:NADP+ oxidoreductase, EC 1.3.1.54
   NADP + Precorrin 6B <=> NADPH + H+ + Precorrin 6A  (cytosol_0)
   Genes: Pseudomonas_E_qingdaonensis_S5_bc5__testmultiplegenomes.RAST.CDS.5956

8. precorrin-3A,NADH:oxygen oxidoreductase (20-hydroxylating), EC 1.14.13.83
   NADH + O2 + 2 H+ + Precorrin 3A => H2O + NAD + Precorrin 3B  (cytosol_0)
   Genes: Pseudomonas_E_qingdaonensis_S5_bc5__testmultiplegenomes.RAST.CDS.5961

9. ATP:cob(I)yrinic acid-a,c-diamide Cobeta-adenosyltransferase, EC 2.5.1.17
   ATP + H+ + Cob(I)yrinate diamide => Triphosphate + Adenosyl cobyrinate diamide  (cytosol_0)
   Genes: Pseudomonas_E_qingdaonensis_S5_bc5__testmultiplegenomes.RAST.CDS.3999 or Pseudomonas_E_qingdaonensis_S5_bc5__testmultiplegenomes.RAST.CDS.3592

10. adenosylcobyric acid synthase (glutamine-hydrolysing), EC 6.3.5.10
   4 H2O + 4 ATP + 4 L-Glutamine + Adenosyl cobyrinate diamide => 4 ADP + 4 Phosphate + 4 L-Glutamate + 4 H+ + Adenosylcobyric acid  (cytosol_0)
   Genes: Pseudomonas_E_qingdaonensis_S5_bc5__testmultiplegenomes.RAST.CDS.3586 or Pseudomonas_E_qingdaonensis_S5_bc5__testmultiplegenomes.RAST.CDS.3585

11. adenosylcobyric acid:(R)-1-aminopropan-2-yl phosphate ligase, EC 6.3.1.10
   ATP + (R)-1-Aminopropan-2-yl phosphate + Adenosylcobyric acid => ADP + Phosphate + H+ + Adenosyl cobinamide phosphate  (cytosol_0)
   Genes: Pseudomonas_E_qingdaonensis_S5_bc5__testmultiplegenomes.RAST.CDS.3588 or Pseudomonas_E_qingdaonensis_S5_bc5__testmultiplegenomes.RAST.CDS.3589

12. Adenosyl cobinamide phosphate guanyltransferase, EC 2.7.7.62
   GTP + Adenosyl cobinamide phosphate => PPi + H+ + Adenosylcobinamide-GDP  (cytosol_0)
   Genes: Pseudomonas_E_qingdaonensis_S5_bc5__testmultiplegenomes.RAST.CDS.3584

13. Adenosylcobalamin 5'-phosphate synthase, EC 2.7.8.26
   alpha-Ribazole + Adenosylcobinamide-GDP <=> H+ + GMP + Calomide  (cytosol_0)
   Genes: Pseudomonas_E_qingdaonensis_S5_bc5__testmultiplegenomes.RAST.CDS.3582

14. adenosylcobyric acid:(R)-1-aminopropan-2-ol ligase (ADP-forming), EC 6.3.1.10
   ATP + 1-Aminopropan-2-ol + Adenosylcobyric acid => ADP + Phosphate + H+ + Adenosyl cobinamide  (cytosol_0)
   Genes: Pseudomonas_E_qingdaonensis_S5_bc5__testmultiplegenomes.RAST.CDS.3589 or Pseudomonas_E_qingdaonensis_S5_bc5__testmultiplegenomes.RAST.CDS.3588

15. Adenosyl cobinamide kinase, EC 2.7.1.156
   ATP + Adenosyl cobinamide => ADP + H+ + Adenosyl cobinamide phosphate  (cytosol_0)
   Genes: Pseudomonas_E_qingdaonensis_S5_bc5__testmultiplegenomes.RAST.CDS.3584

16. rxn04413, EC 2.7.1.156
   GTP + Adenosyl cobinamide => GDP + H+ + Adenosyl cobinamide phosphate  (cytosol_0)
   Genes: Pseudomonas_E_qingdaonensis_S5_bc5__testmultiplegenomes.RAST.CDS.3584

17. 5 aminolevulinate hydro lyase adding 5 aminolevulinate and cyclizing porphobilinogen forming, EC 4.2.1.24
   2 5-Aminolevulinate => 2 H2O + H+ + Porphobilinogen  (cytosol_0)
   Genes: Pseudomonas_E_qingdaonensis_S5_bc5__testmultiplegenomes.RAST.CDS.4948

18. porphobilinogen 4 2 carboxyethyl 3 carboxymethylpyrrol 2 ylmethyltransferase hydrolysing, EC 2.5.1.61, 4.3.1.8
   H2O + 4 Porphobilinogen => 4 NH3 + Hydroxymethylbilane  (cytosol_0)
   Genes: Pseudomonas_E_qingdaonensis_S5_bc5__testmultiplegenomes.RAST.CDS.4969

19. Hydroxymethylbilane hydro-lyase(cyclizing), EC 4.2.1.75
   Hydroxymethylbilane <=> H2O + UroporphyrinogenIII  (cytosol_0)
   Genes: Pseudomonas_E_qingdaonensis_S5_bc5__testmultiplegenomes.RAST.CDS.4968

20. Uroporphyrinogen-III carboxy-lyase, EC 4.1.1.37
   4 H+ + UroporphyrinogenIII => 4 CO2 + CoproporphyrinogenIII  (cytosol_0)
   Genes: Pseudomonas_E_qingdaonensis_S5_bc5__testmultiplegenomes.RAST.CDS.4780 or Pseudomonas_E_qingdaonensis_S5_bc5__testmultiplegenomes.RAST.CDS.2573 or Pseudomonas_E_qingdaonensis_S5_bc5__testmultiplegenomes.RAST.CDS.2574

21. coproporphyrinogen III S adenosyl L methionine oxidoreductasedecarboxylating, EC 1.3.98.3, 1.3.99.22
   2 S-Adenosyl-L-methionine + CoproporphyrinogenIII => 2 CO2 + 2 L-Methionine + ProtoporphyrinogenIX + 2 5'-Deoxyadenosine  (cytosol_0)
   Genes: Pseudomonas_E_qingdaonensis_S5_bc5__testmultiplegenomes.RAST.CDS.1073 or Pseudomonas_E_qingdaonensis_S5_bc5__testmultiplegenomes.RAST.CDS.1072

22. Coproporphyrinogen:oxygen oxidoreductase(decarboxylating), EC 1.3.3.3
   O2 + 2 H+ + CoproporphyrinogenIII => 2 H2O + 2 CO2 + ProtoporphyrinogenIX  (cytosol_0)
   Genes: Pseudomonas_E_qingdaonensis_S5_bc5__testmultiplegenomes.RAST.CDS.5324 or Pseudomonas_E_qingdaonensis_S5_bc5__testmultiplegenomes.RAST.CDS.5325

23. S-Adenosyl-L-methionine:uroporphyrin-III C-methyltransferase, EC 1.3.1.76
   NAD + Precorrin 2 <=> NADH + 2 H+ + Sirohydrochlorin  (cytosol_0)
   Genes: Pseudomonas_E_qingdaonensis_S5_bc5__testmultiplegenomes.RAST.CDS.2798 or Pseudomonas_E_qingdaonensis_S5_bc5__testmultiplegenomes.RAST.CDS.2797

24. S-Adenosyl-L-methionine:uroporphyrin-III C-methyltransferase, EC 4.99.1.4
   2 H+ + Siroheme <=> Sirohydrochlorin + Fe2+  (cytosol_0)
   Genes: Pseudomonas_E_qingdaonensis_S5_bc5__testmultiplegenomes.RAST.CDS.2797 or Pseudomonas_E_qingdaonensis_S5_bc5__testmultiplegenomes.RAST.CDS.2798

25. protoheme ferro lyase protoporphyrin forming, EC 4.99.1.1
   Protoporphyrin + Fe2+ <=> Heme + 2 H+  (cytosol_0)
   Genes: Pseudomonas_E_qingdaonensis_S5_bc5__testmultiplegenomes.RAST.CDS.6256

26. protoheme IX farnesyltransferase, EC 2.5.1.-
   H2O + Heme + Farnesyldiphosphate => PPi + H+ + hemeO  (cytosol_0)
   Genes: Pseudomonas_E_qingdaonensis_S5_bc5__testmultiplegenomes.RAST.CDS.25 or Pseudomonas_E_qingdaonensis_S5_bc5__testmultiplegenomes.RAST.CDS.5365 or Pseudomonas_E_qingdaonensis_S5_bc5__testmultiplegenomes.RAST.CDS.5366

27. Fe(II):oxygen oxidoreductase, EC 1.16.3.1
   O2 + 4 H+ + 4 Fe2+ => 2 H2O + 4 fe3  (cytosol_0)
   Genes: Pseudomonas_E_qingdaonensis_S5_bc5__testmultiplegenomes.RAST.CDS.3753 or Pseudomonas_E_qingdaonensis_S5_bc5__testmultiplegenomes.RAST.CDS.4515

28. L-threonine-O-3-phosphate carboxy-lyase, EC 4.1.1.81
   H+ + L-Threonine phosphate => CO2 + (R)-1-Aminopropan-2-yl phosphate  (cytosol_0)
   Genes: Pseudomonas_E_qingdaonensis_S5_bc5__testmultiplegenomes.RAST.CDS.3587

29. (S)-4-Amino-5-oxopentanoate 4,5-aminomutase, EC 5.4.3.8
   5-Aminolevulinate <=> L-Glutamate1-semialdehyde  (cytosol_0)
   Genes: Pseudomonas_E_qingdaonensis_S5_bc5__testmultiplegenomes.RAST.CDS.4367

30. S Adenosyl L methionine 1 precorrin 6Y C5 15 methyltransferase C 12 decarboxylating, EC 2.1.1.132
   2 S-Adenosyl-L-methionine + Precorrin 6B => CO2 + 2 S-Adenosyl-homocysteine + 2 H+ + Precorrin 8  (cytosol_0)
   Genes: Pseudomonas_E_qingdaonensis_S5_bc5__testmultiplegenomes.RAST.CDS.5960 or Pseudomonas_E_qingdaonensis_S5_bc5__testmultiplegenomes.RAST.CDS.5959

31. Precorrin 8X 11,12-methylmutase, EC 5.4.1.2, 5.4.99.61
   3 H+ + Precorrin 8 <=> Hydrogenobyrinate  (cytosol_0)
   Genes: Pseudomonas_E_qingdaonensis_S5_bc5__testmultiplegenomes.RAST.CDS.5962

32. hydrogenobyrinic-acid-a,c-diamide:cobalt cobalt-ligase (ADP-forming), EC 6.6.1.2
   H2O + ATP + Co2+ + Hydrogenobyrinate diamide => ADP + Phosphate + 2 H+ + Cob(II)yrinate diamide  (cytosol_0)
   Genes: Pseudomonas_E_qingdaonensis_S5_bc5__testmultiplegenomes.RAST.CDS.2184 or Pseudomonas_E_qingdaonensis_S5_bc5__testmultiplegenomes.RAST.CDS.2183 or Pseudomonas_E_qingdaonensis_S5_bc5__testmultiplegenomes.RAST.CDS.2185

33. ATP:cobinamide Cobeta-adenosyltransferase, EC 2.5.1.17
   ATP + H+ + Cobinamide => Triphosphate + Adenosyl cobinamide  (cytosol_0)
   Genes: Pseudomonas_E_qingdaonensis_S5_bc5__testmultiplegenomes.RAST.CDS.3999 or Pseudomonas_E_qingdaonensis_S5_bc5__testmultiplegenomes.RAST.CDS.3592 or Pseudomonas_E_qingdaonensis_S5_bc5__testmultiplegenomes.RAST.CDS.3592

34. ATP:cob(I)alamin Co-beta-adenosyltransferase, EC 2.5.1.17
   ATP + Cbl => Calomide + Triphosphate  (cytosol_0)
   Genes: Pseudomonas_E_qingdaonensis_S5_bc5__testmultiplegenomes.RAST.CDS.3999 or Pseudomonas_E_qingdaonensis_S5_bc5__testmultiplegenomes.RAST.CDS.3592

35. cobyrinate L glutamine amido ligase ADP forming, EC 6.3.5.11
   2 H2O + 2 ATP + 2 L-Glutamine + Cobyrinate => 2 ADP + 2 Phosphate + 2 L-Glutamate + 2 H+ + Cob(II)yrinate diamide  (cytosol_0)
   Genes: Pseudomonas_E_qingdaonensis_S5_bc5__testmultiplegenomes.RAST.CDS.3591

36. Nicotinate nucleotide dimethylbenzimidazole phospho D ribosyltransferase, EC 2.4.2.21
   Nicotinate ribonucleotide + Dimethylbenzimidazole <=> H+ + Niacin + alpha-Ribazole 5'-phosphate  (cytosol_0)
   Genes: Pseudomonas_E_qingdaonensis_S5_bc5__testmultiplegenomes.RAST.CDS.3583

37. alpha-ribazole 5-phosphate phosphatase, EC 3.1.3.73
   H2O + alpha-Ribazole 5'-phosphate => Phosphate + alpha-Ribazole  (cytosol_0)
   Genes: unknown gene

Subsystem: Porphyrin and chlorophyll metabolism